One subsystem of Lactobacillus sp. WDC04 (Tjmoutinho/Lactobacillus), a genome-scale metabolic model of Paucilactobacillus wasatchensis: 13 reactions and 12 genes.
The model file names no subsystems; reactions are grouped by the subsystem or pathway that their identifiers have in BiGG, VMH, KEGG or MetaCyc, so a group may be only a fragment of its pathway.

1. CDP-3,6-dideoxy-D-glucose 2-epimerase, EC 5.1.3.10
   CDPparatose ⇌ CDPtyvelose  (cytosol)
   Genes: 1335616_._4_._peg_._868

2. N-Acetyl-D-glucosamine-6-phosphate amidohydrolase, EC 3.5.1.25
   H2O + N-Acetyl-D-glucosamine 6-phosphate ⇌ Acetate + D-Glucosamine phosphate  (cytosol)
   Genes: 1335616_._4_._peg_._598

3. D-glucosamine-6-phosphate aminohydrolase (ketol isomerizing), EC 3.5.99.6
   H2O + D-Glucosamine phosphate → NH3 + D-fructose-6-phosphate  (cytosol)
   Genes: 1335616_._4_._peg_._488

4. D-Glucosamine 1-phosphate 1,6-phosphomutase, EC 5.4.2.10
   D-Glucosamine1-phosphate ⇌ D-Glucosamine phosphate  (cytosol)
   Genes: 1335616_._4_._peg_._449 or 1335616_._4_._peg_._483

5. UDP-glucose 4,6-hydro-lyase (UDP-4-dehydro-6-deoxy-D-glucose-forming), EC 4.2.1.76
   UDP-glucose ⇌ H2O + UDP-4-oxo-6-deoxy-D-glucose  (cytosol)
   Genes: 1335616_._4_._peg_._1170

6. UDP-N-acetylmuramate:NADP+ oxidoreductase, EC 1.1.1.158, 1.3.1.98
   NADP + UDP-MurNAc ⇌ NADPH + H+ + UDP-N-acetylglucosamine enolpyruvate  (cytosol)
   Genes: 1335616_._4_._peg_._478

7. Phosphoenolpyruvate:UDP-N-acetyl-D-glucosamine 1-carboxyvinyl-transferase, EC 2.5.1.7
   UDP-N-acetylglucosamine + Phosphoenolpyruvate ⇌ Phosphate + UDP-N-acetylglucosamine enolpyruvate  (cytosol)
   Genes: 1335616_._4_._peg_._173 or 1335616_._4_._peg_._231

8. Acetyl-CoA:D-glucosamine-1-phosphate N-acetyltransferase, EC 2.3.1.157
   Acetyl-CoA + D-Glucosamine1-phosphate → CoA + H+ + N-Acetyl-D-glucosamine1-phosphate  (cytosol)
   Genes: 1335616_._4_._peg_._222 and 1335616_._4_._peg_._222

9. UTP:N-acetyl-alpha-D-glucosamine-1-phosphate uridylyltransferase, EC 2.7.7.23
   UTP + N-Acetyl-D-glucosamine1-phosphate ⇌ PPi + UDP-N-acetylglucosamine  (cytosol)
   Genes: 1335616_._4_._peg_._222 and 1335616_._4_._peg_._222

10. UDP-N-acetyl-D-glucosamine 2-epimerase, EC 3.2.1.183, 5.1.3.14
   H2O + UDP-N-acetylglucosamine → UDP + N-Acetyl-D-mannosamine  (cytosol)
   Genes: 1335616_._4_._peg_._868

11. UDP-N-acetyl-D-glucosamine 4-epimerase, EC 5.1.3.2, 5.1.3.7
   UDP-N-acetylglucosamine ⇌ UDP-N-acetyl-D-galactosamine  (cytosol)
   Genes: 1335616_._4_._peg_._1158

12. UDP-N-acetyl-D-glucosamine 2-epimerase, EC 5.1.3.14
   UDP-N-acetylglucosamine ⇌ UDP-N-acetyl-D-mannosamine  (cytosol)
   Genes: 1335616_._4_._peg_._868

13. ATP:D-galacturonate 1-phosphotransferase, EC 2.7.1.44
   ATP + D-Galacturonate ⇌ ADP + H+ + D-Galacturonate 1-phosphate  (cytosol)
   Genes: 1335616_._4_._peg_._307

Genes: 1335616_._4_._peg_._868, 1335616_._4_._peg_._1158, 1335616_._4_._peg_._598, 1335616_._4_._peg_._488, 1335616_._4_._peg_._1170, 1335616_._4_._peg_._478, 1335616_._4_._peg_._173, 1335616_._4_._peg_._231, 1335616_._4_._peg_._222, 1335616_._4_._peg_._307, 1335616_._4_._peg_._449, 1335616_._4_._peg_._483

Subsystem: Amino sugar and nucleotide sugar metabolism